Model Exported from COBRA Toolbox (emilpaulitz/PCM): genome-scale metabolic model of an organism or community that the file does not name
File Ath.Bay_0.ecModel.tuned.xml in the GitHub repository emilpaulitz/PCM.
This file was generated using the exportModel function in RAVEN Toolbox 2 and OutputSBML in libSBML

The model has 2798 reactions, 1492 metabolites and 525 genes. Metabolites by compartment: chloroplast 1177, cytosol 105, chloroplastMembrane 101, plastoglobuli 96, outerChloroplastEnvelopeMembrane 12, thylakoidLumen 1.

Subsystems (reactions, genes):
- Reactions with no subsystem: 676, 525
- lipid remodeling, cold stress: 305, 2
- SLIME pseudo reaction: 210, 0
- transport: 151, 9
- export: 80, 0
- Nucleotide metabolism: 75, 13
- 2-Oxocarboxylic acid metabolism: 75, 27
- Carotenoid metabolism: 71, 12
- fatty acid synthesis: 67, 23
- porphyrin and chlorophyll metabolism: 60, 27
- Purine metabolism: 56, 25
- Pyrimidine metabolism: 56, 9
- Calvin-Benson cycle: 54, 24
- Starch and sucrose metabolism: 51, 24
- terpenoid backbone biosynthesis: 50, 18
- Glycine, serine and threonine metabolism: 49, 22
- Cysteine and methionine metabolism: 48, 16
- Arginine and proline metabolism: 43, 22
- Phenylalanine, tyrosine and tryptophan biosynthesis: 41, 19
- Alanine, aspartate and glutamate metabolism: 39, 17
- galactolipid synthesis, prokaryotic pathway: 38, 4
- import: 38, 0
- Valine, leucine and isoleucine biosynthesis: 37, 15
- MetaCyc:Calvin-Benson-Bassham cycle: 34, 19
- Lightreactions: 31, 60
- Water-water cycle: 31, 48
- Aminoacyl-tRNA biosynthesis: 31, 15
- MetaCyc:glycolysis I (from glucose 6-phosphate): 30, 18
- MetaCyc:phytyl diphosphate biosynthesis: 30, 10
- MetaCyc:gluconeogenesis I: 29, 14
- MetaCyc:glycolysis II (from fructose 6-phosphate): 28, 17
- MetaCyc:glycolysis IV: 27, 16
- Ubiquinone and other terpenoid-quinone biosynthesis: 27, 11
- exchange: 26, 0
- Lysine biosynthesis: 26, 8
- Selenocompound metabolism: 23, 10
- Glycolysis / Gluconeogenesis: 23, 12
- Pyruvate metabolism: 22, 8
- Oxidative phosphate pentose cycle: 22, 10
- Thiamine metabolism: 21, 5
- pseudo reaction: 20, 0
- MetaCyc:geranylgeranyl diphosphate biosynthesis: 20, 9
- MetaCyc:plaunotol biosynthesis: 20, 9
- MetaCyc:Rubisco shunt: 20, 15
- MetaCyc:pyrimidine deoxyribonucleotides de novo biosynthesis I: 20, 3
- MetaCyc:L-arginine biosynthesis II (acetyl cycle): 19, 12
- MetaCyc:sucrose biosynthesis I (from photosynthesis): 19, 9
- starch synthesis: 17, 9
- starch degradation: 16, 9
- Nitrogen metabolism: 16, 8
- Riboflavin metabolism: 16, 5
- Plastoquinone biosynthesis: 16, 10
- Shikimate Pathway: 16, 8
- MetaCyc:methylerythritol phosphate pathway II: 15, 8
- galactolipid synthesis, eukaryotic pathway: 15, 3
- Histidine metabolism: 15, 8
- MetaCyc:L-histidine biosynthesis: 15, 8
- MetaCyc:L-lysine biosynthesis VI: 14, 9
- Strigol biosynthesis: 14, 4
- photorespiration: 13, 8
- Glyoxylate and dicarboxylate metabolism: 13, 5
- Nicotinate and nicotinamide metabolism: 13, 2
- MetaCyc:L-ornithine biosynthesis I: 13, 6
- MetaCyc:L-tryptophan biosynthesis: 13, 10
- Fructose and mannose metabolism: 13, 5
- Pantothenate and CoA biosynthesis: 13, 6
- MetaCyc:pyrimidine deoxyribonucleotide phosphorylation: 13, 3
- Phylloquinone biosynthesis: 13, 2
- MetaCyc:starch biosynthesis: 12, 7
- MetaCyc:methylerythritol phosphate pathway I: 12, 7
- Vitamin B6 metabolism: 12, 3
- MetaCyc:L-citrulline biosynthesis: 12, 6
- Galactose metabolism: 12, 1
- MetaCyc:L-leucine biosynthesis: 12, 8
- MetaCyc:vitamin E biosynthesis (tocopherols): 12, 5
- MetaCyc:L-serine biosynthesis I: 11, 6
- MetaCyc:L-tyrosine degradation I: 11, 6
- MetaCyc:2-carboxy-1,4-naphthoquinol biosynthesis: 11, 4
- MetaCyc:vitamin E biosynthesis (tocotrienols): 11, 3
- Pentose phosphate pathway: 10, 4
- MetaCyc:L-phenylalanine biosynthesis II: 10, 7
- MetaCyc:D-galactose degradation I (Leloir pathway): 10, 2
- MetaCyc:sucrose biosynthesis II: 10, 3
- Glutathione metabolism: 10, 7
- MetaCyc:stachyose degradation: 10, 2
- Sulfur metabolism: 10, 5
- MetaCyc:3-(4-hydroxyphenyl)pyruvate biosynthesis: 10, 5
- THF biosynthesis: 10, 5
- MetaCyc:1,4-dihydroxy-2-naphthoate biosynthesis II (plants): 10, 3
- MetaCyc:pyrimidine deoxyribonucleotides de novo biosynthesis II: 10, 3
- ABA precursors: 10, 3
- terpenoid backbone biosynthesis, MEP/DOXP pathway: 9, 4
- MetaCyc:5-aminoimidazole ribonucleotide biosynthesis I: 9, 6
- MetaCyc:L-valine biosynthesis: 9, 4
- MetaCyc:TCA cycle variation V (plant): 9, 2
- MetaCyc:urea cycle: 9, 6
- C5-Branched dibasic acid metabolism: 9, 3
- MetaCyc:chorismate biosynthesis from 3-dehydroquinate: 9, 4
- MetaCyc:jasmonic acid biosynthesis: 8, 8
- oxylipin metabolism: 8, 8
- MetaCyc:heme b biosynthesis I (aerobic): 8, 6
- MetaCyc:sucrose degradation II (sucrose synthase): 8, 3
- MetaCyc:inosine-5'-phosphate biosynthesis II: 8, 5
- MetaCyc:pyridoxal 5'-phosphate salvage II (plants): 8, 2
- MetaCyc:TCA cycle II (plants and fungi): 8, 2
- MetaCyc:pentose phosphate pathway (non-oxidative branch) I: 8, 4
- MetaCyc:L-phenylalanine biosynthesis III (cytosolic, plants): 8, 4
- MetaCyc:serotonin and melatonin biosynthesis II: 8, 2
- cytokinin biosynthesis: 8, 1
- chlorophyll degradation: 8, 3
- IMP synthesis: 7, 7
- MetaCyc:assimilatory sulfate reduction II: 7, 7
- sulfur assimilation: 7, 7
- MetaCyc:assimilatory sulfate reduction IV: 7, 7
- pyruvate decarboxylation: 7, 5
- MetaCyc:trans, trans-farnesyl diphosphate biosynthesis: 7, 7
- phosphatidylglycerol synthesis, chloroplast: 7, 7
- MetaCyc:flavin biosynthesis I (bacteria and plants): 7, 4
- MetaCyc:pyridoxal 5'-phosphate salvage I: 7, 2
- Porphyrin metabolism: 7, 5
- MetaCyc:L-tyrosine biosynthesis II: 7, 4
- MetaCyc:GDP-mannose biosynthesis: 7, 1
- MetaCyc:3-dehydroquinate biosynthesis I: 7, 4
- MetaCyc:sulfate activation for sulfonation: 6, 6
- MetaCyc:L-arginine biosynthesis I (via L-ornithine): 6, 5
- MetaCyc:polyisoprenoid biosynthesis: 6, 7
- MetaCyc:photorespiration I: 6, 6
- MetaCyc:photorespiration III: 6, 6
- MetaCyc:UDP-alpha-D-glucose biosynthesis: 6, 2
- MetaCyc:tetrapyrrole biosynthesis I (from glutamate): 6, 5
- MetaCyc:NAD de novo biosynthesis I: 6, 2
- MetaCyc:nitrogen remobilization from senescing leaves: 6, 4
- MetaCyc:pyrimidine ribonucleotides interconversion: 6, 2
- MetaCyc:guanosine ribonucleotides de novo biosynthesis: 6, 2
- MetaCyc:L-homoserine biosynthesis: 6, 4
- MetaCyc:D-galactose detoxification: 6, 1
- MetaCyc:L-Ndelta-acetylornithine biosynthesis: 6, 1
- MetaCyc:L-arginine degradation VI (arginase 2 pathway): 6, 1
- glycerolipid metabolism: 6, 2
- Inositol phosphate metabolism: 6, 3
- Glucosinolate biosynthesis: 6, 1
- Valine, leucine and isoleucine degradation: 6, 1
- MetaCyc:L-citrulline degradation: 6, 3
- Diterpenoid biosynthesis: 6, 2
- MetaCyc:neoxanthin biosynthesis: 6, 2
- MetaCyc:5-deoxystrigol biosynthesis: 6, 3
- MetaCyc:pentose phosphate pathway (oxidative branch) I: 5, 5
- MetaCyc:3,8-divinyl-chlorophyllide a biosynthesis I (aerobic, light-dependent): 5, 5
- MetaCyc:Inorganic Nitrogen Assimilation: 5, 4
- MetaCyc:adenosine ribonucleotides de novo biosynthesis: 5, 4
- MetaCyc:NAD(P)/NADPH interconversion: 5, 1
- diacylglycerol synthesis, chloroplast: 5, 1
- MetaCyc:glucose and glucose-1-phosphate degradation: 5, 1
- MetaCyc:NAD salvage (plants): 5, 1
- Butanoate metabolism: 5, 0
- MetaCyc:glyoxylate cycle: 5, 2
- MetaCyc:pyrimidine ribonucleosides salvage I: 5, 2
- MetaCyc:thiamine diphosphate biosynthesis IV (eukaryotes): 5, 1
- MetaCyc:uracil degradation I (reductive): 5, 1
- Salicylic acid biosynthesis: 5, 2
- MetaCyc:phylloquinol biosynthesis: 5, 3
- MetaCyc:ornithine-citrulline shuttle: 4, 4
- lysine synthesis: 4, 4
- HCN detoxification: 4, 0
- sulfolipid synthesis, prokaryotic pathway: 4, 4
- MetaCyc:ammonia assimilation cycle II: 4, 4
- MetaCyc:glutamate-glutamine shuttle: 4, 4
- MetaCyc:L-methionine biosynthesis II: 4, 2
- MetaCyc:GDP-alpha-D-glucose biosynthesis: 4, 1
- MetaCyc:dTDP-beta-L-rhamnose biosynthesis: 4, 1
- glycerophospholipid metabolism: 4, 0
- MetaCyc:reactive oxygen species degradation: 4, 2
- MetaCyc:L-glutamine degradation I: 4, 4
- MetaCyc:NAD salvage pathway V (PNC V cycle): 4, 0
- MetaCyc:L-glutamate degradation IV: 4, 0
- MetaCyc:malate-oxaloacetate shuttle II: 4, 2
- MetaCyc:L-aspartate biosynthesis: 4, 2
- MetaCyc:L-aspartate degradation I: 4, 2
- Cyanoamino acid metabolism: 4, 0
- MetaCyc:gamma-glutamyl cycle (plant pathway): 4, 4
- MetaCyc:L-arginine degradation I (arginase pathway): 4, 1
- MetaCyc:L-proline biosynthesis III (from L-ornithine): 4, 0
- MetaCyc:L-phenylalanine degradation III: 4, 2
- MetaCyc:pyrimidine salvage pathway: 4, 3
- MetaCyc:mevalonate pathway I (eukaryotes and bacteria): 4, 2
- MetaCyc:purine deoxyribonucleosides salvage: 4, 4
- MetaCyc:homocysteine and cysteine interconversion: 4, 0
- MetaCyc:salicylate biosynthesis I: 4, 2
- MetaCyc:salicylate biosynthesis II: 4, 2
- MetaCyc:L-isoleucine biosynthesis I (from threonine): 4, 3
- MetaCyc:selenate reduction: 4, 4
- MetaCyc:zeaxanthin biosynthesis: 4, 2
- MetaCyc:thiazole component of thiamine diphosphate biosynthesis III: 4, 1
- 5'-Deoxyadenosine salvage: 4, 1
- PRPP synthesis: 4, 4
- Redox cofactors: 3, 2
- sulfolipid synthesis, eukaryotic pathway: 3, 3
- MetaCyc:L-threonine biosynthesis: 3, 3
- MetaCyc:alpha-linolenate metabolites biosynthesis: 3, 3
- MetaCyc:traumatin and (Z)-3-hexen-1-yl acetate biosynthesis: 3, 3
- pyrophosphate recycling: 3, 2
- MetaCyc:superoxide radicals degradation: 3, 1
- MetaCyc:L-glutamate biosynthesis V: 3, 3
- MetaCyc:UTP and CTP de novo biosynthesis: 3, 2
- MetaCyc:S-adenosyl-L-methionine salvage II: 3, 1
- MetaCyc:adenosine nucleotides degradation I: 3, 0
- MetaCyc:CMP phosphorylation: 3, 1
- MetaCyc:putrescine biosynthesis I: 3, 3
- MetaCyc:4-aminobutanoate degradation I: 3, 0
- Biosynthesis of various nucleotide sugars: 3, 1
- MetaCyc:pseudouridine degradation: 3, 0
- MetaCyc:myo-inositol biosynthesis: 3, 2
- MetaCyc:cyanide detoxification I: 3, 0
- MetaCyc:4-aminobenzoate biosynthesis I: 3, 5
- MetaCyc:tetrahydrofolate biosynthesis II: 3, 5
- MetaCyc:guanosine deoxyribonucleotides de novo biosynthesis I: 3, 3
- MetaCyc:4-amino-2-methyl-5-diphosphomethylpyrimidine biosynthesis I: 3, 1
- MetaCyc:trans-zeatin biosynthesis: 3, 1
- MetaCyc:trans-lycopene biosynthesis II (oxygenic phototrophs and green sulfur bacteria): 3, 2
- CDP-diacylglycerol synthesis, chloroplast: 2, 2
- lysophosphatidic acid synthesis, chloroplast: 2, 1
- MetaCyc:ammonia assimilation cycle I: 2, 2
- phosphatidic acid synthesis, chloroplast: 2, 1
- NAD synthesis: 2, 1
- Ascorbate and aldarate metabolism: 2, 1
- MetaCyc:glutathione-peroxide redox reactions: 2, 2
- MetaCyc:L-methionine degradation I (to L-homocysteine): 2, 0
- MetaCyc:adenine and adenosine salvage II: 2, 1
- Benzoate degradation: 2, 0
- Degradation of aromatic compounds: 2, 0
- Dioxin degradation: 2, 0
- Xylene degradation: 2, 0
- MetaCyc:ethanol degradation II: 2, 1
- MetaCyc:L-alanine degradation II (to D-lactate): 2, 1
- MetaCyc:L-glutamate degradation I: 2, 1
- MetaCyc:malate-oxaloacetate shuttle I: 2, 1
- MetaCyc:glutathione biosynthesis: 2, 2
- MetaCyc:UTP and CTP dephosphorylation I: 2, 0
- MetaCyc:putrescine biosynthesis III: 2, 1
- MetaCyc:putrescine biosynthesis II: 2, 2
- MetaCyc:L-serine biosynthesis II: 2, 0
- MetaCyc:L-ornithine biosynthesis II: 2, 0
- MetaCyc:glycine biosynthesis: 2, 0
- MetaCyc:D-mannose degradation I: 2, 0
- MetaCyc:mannitol biosynthesis: 2, 0
- MetaCyc:mannitol degradation II: 2, 0
- MetaCyc:trehalose biosynthesis I: 2, 0
- MetaCyc:glycerol degradation I: 2, 0
- MetaCyc:gamma-glutamyl cycle: 2, 2
- MetaCyc:glutathione degradation: 2, 2
- MetaCyc:pyrimidine nucleobases salvage I: 2, 1
- MetaCyc:L-leucine degradation I: 2, 1
- MetaCyc:photosynthesis light reactions I (plastocyanin): 2, 2
- MetaCyc:L-valine degradation I: 2, 1
- Fatty acid metabolism: 2, 1
- Monoterpenoid biosynthesis: 2, 1
- MetaCyc:ent-kaurene biosynthesis I: 2, 2
- MetaCyc:pyrimidine deoxyribonucleosides salvage: 2, 0
- MetaCyc:L-isoleucine degradation I: 2, 1
- MetaCyc:methylglyoxal degradation I: 2, 1
- MetaCyc:methylglyoxal degradation VIII: 2, 1
- MetaCyc:glycine betaine biosynthesis III (plants): 2, 1
- MetaCyc:UDP-N-acetyl-D-glucosamine biosynthesis II: 2, 1
- MetaCyc:sucrose degradation III (sucrose invertase): 2, 1
- Tryptophan metabolism: 2, 2
- MetaCyc:gallate biosynthesis: 2, 1
- MetaCyc:L-proline biosynthesis I (from L-glutamate): 2, 0
- MetaCyc:L-proline degradation I: 2, 0
- MetaCyc:hydroxymethylpyrimidine salvage: 2, 1
- MetaCyc:cyanide degradation: 2, 0
- MetaCyc:seleno-amino acid biosynthesis (plants): 2, 2
- MetaCyc:phytochromobilin biosynthesis: 2, 1
- MetaCyc:beta-carotene biosynthesis: 2, 0
- MetaCyc:violaxanthin, antheraxanthin and zeaxanthin interconversion: 2, 1
- MetaCyc:abscisic acid biosynthesis: 2, 1
- MetaCyc:alpha-carotene biosynthesis: 2, 1
- MetaCyc:1D-myo-inositol hexakisphosphate biosynthesis III (Spirodela polyrrhiza): 2, 0
- MetaCyc:nonaprenyl diphosphate biosynthesis II: 2, 2
- MetaCyc:ascorbate glutathione cycle: 2, 2
- MetaCyc:CO2 fixation into oxaloacetate (anaplerotic): 2, 1
- MetaCyc:cyanate degradation: 2, 1
- MetaCyc:D-serine degradation: 2, 0
- MetaCyc:UDP-alpha-D-galactose biosynthesis: 2, 1
- UDP-galactose synthesis: 2, 1
- MetaCyc:UMP biosynthesis I: 1, 2
- UMP synthesis: 1, 2
- MetaCyc:geranyl diphosphate biosynthesis: 1, 0
- THF recycling: 1, 0
- MetaCyc:L-glutamine biosynthesis I: 1, 1
- glutamine synthesis: 1, 1
- lipid remodeling, heat shock stress: 1, 0
- MetaCyc:NADP biosynthesis: 1, 1
- NADP synthesis: 1, 1
- MetaCyc:nitrate reduction II (assimilatory): 1, 1
- nitrate assimilation: 1, 1
- phosphatidylglycerophosphate synthesis, chloroplast: 1, 1
- MetaCyc:L-glutamate biosynthesis IV: 1, 1
- MetaCyc:NADH repair (eukaryotes): 1, 1
- MetaCyc:urea degradation II: 1, 0
- MetaCyc:S-adenosyl-L-methionine biosynthesis: 1, 0
- MetaCyc:ethene biosynthesis I (plants): 1, 0
- MetaCyc:adenine and adenosine salvage VI: 1, 0
- MetaCyc:glycine degradation: 1, 1
- Propanoate metabolism: 1, 0
- MetaCyc:S-methyl-5-thio-alpha-D-ribose 1-phosphate degradation I: 1, 1
- MetaCyc:acetyl-CoA biosynthesis from citrate: 1, 0
- MetaCyc:L-asparagine degradation I: 1, 0
- MetaCyc:sulfite oxidation IV (sulfite oxidase): 1, 0
- MetaCyc:L-asparagine biosynthesis I: 1, 0
- MetaCyc:4-aminobutanoate degradation IV: 1, 0
- Tyrosine metabolism: 1, 0
- MetaCyc:glycerol-3-phosphate shuttle: 1, 0
- MetaCyc:GDP-L-fucose biosynthesis I (from GDP-D-mannose): 1, 1
- MetaCyc:L-cysteine biosynthesis I: 1, 1
- MetaCyc:adenosine deoxyribonucleotides de novo biosynthesis I: 1, 1
- MetaCyc:guanosine nucleotides degradation I: 1, 0
- MetaCyc:guanosine nucleotides degradation II: 1, 0
- MetaCyc:guanine and guanosine salvage III: 1, 0
- MetaCyc:pyrimidine ribonucleosides salvage II: 1, 0
- MetaCyc:monoterpene biosynthesis: 1, 0
- MetaCyc:pyrimidine deoxyribonucleotides dephosphorylation: 1, 0
- MetaCyc:plastoquinol-9 biosynthesis I: 1, 1
- MetaCyc:lutein biosynthesis: 1, 0
- Carotenoid biosynthesis: 1, 1
- MetaCyc:hexaprenyl diphosphate biosynthesis: 1, 0
- MetaCyc:heptaprenyl diphosphate biosynthesis: 1, 0
- MetaCyc:octaprenyl diphosphate biosynthesis: 1, 0
- MetaCyc:nonaprenyl diphosphate biosynthesis I: 1, 0
- MetaCyc:NADPH repair (eukaryotes): 1, 1
- ADN salvage: 1, 1
- MetaCyc:sulfoquinovosyl diacylglycerol biosynthesis: 1, 1
- Exchange and demand reactions: 1, 0

Biomass reaction BiomassRxn (biomass): 5 H2O, water + 10 Adenosine 5-triphosphate + 6 Nicotinamide adenine dinucleotide phosphate - reduced + 2.5 O2, oxygen + Glucose + 5 H+, proton + Lipid + Nicotinamide adenine dinucleotide + Nucleotides lump metabolite + Secondary metabolites and precursors prod. in chloroplast + Pigments + Proteins + Starch, X+5 glucose units => 5 Nicotinamide adenine dinucleotide phosphate + 10 Adenosine 5-diphosphate + 10 Orthophosphate

Biomass reaction PigmentPool (biomass): 0.1305 beta-Carotene + [PR010401] Chlorophyll_a + 0.3212 [PR010401] Chlorophyll_b + 0.1 (3Z)-Phytochromobilin + 0.0112 Zeaxanthin + 0.0112 Antheraxanthin + 0.1497 Lutein + 0.0596 neoxanthin + 0.0112 Violaxanthin + 0.1 epsilon-Carotene + 0.1 7,8-Dihydro-beta-carotene => Pigments